Carbon fixation in photosynthetic organisms in Helicobacter cinaedi CCUG 18818 = ATCC BAA-847
Subsystem of 1206745.3 (emmamglass/PATHGENN), a genome-scale metabolic model of Helicobacter cinaedi CCUG 18818 = ATCC BAA-847. It holds 3 reactions and 7 genes.
The model file names no subsystems; reactions are grouped by the subsystem or pathway that their identifiers have in BiGG, VMH, KEGG or MetaCyc, so a group may be only a fragment of its pathway.
The model names genes by KEGG entries, such as hcb:HCBAA847_1234. These are probably homologs, not this organism's own genes.

1. Transketolase, Putative (rxn31366_c), EC 2.2.1.1
   D-fructose-6-phosphate + Glyceraldehyde3-phosphate ⇌ D-Erythrose4-phosphate + D-Xylulose5-phosphate  (cytosol)
   Genes: hcb:HCBAA847_1234 or hcp:HCN_0757 or hcb:HCBAA847_0017 or hcb:HCBAA847_1167 or hcb:HCBAA847_0018 or hcb:HCBAA847_1233

2. Sedoheptulose 1,7-Bisphosphate D-Glyceraldehyde-3-Phosphate-Lyase (rxn31868_c), EC 4.1.2.-, 4.1.2.13
   Glycerone-phosphate + D-Erythrose4-phosphate ⇌ Sedoheptulose 1,7-bisphosphate  (cytosol)
   Genes: hcb:HCBAA847_0736

3. Sedoheptulose-Bisphosphatase (rxn28982_c), EC 3.1.3.11, 3.1.3.37
   H2O + Sedoheptulose 1,7-bisphosphate → Phosphate + Sedoheptulose7-phosphate  (cytosol)